Cardiolipin Biosynthesis CL(18:0/20:4(5Z,8Z,11Z,14Z)/18:0/22:6(4Z,7Z,10Z,13Z,16Z,19Z)) (SMP0069706, PW070720)

Organism: Mus musculus
Category: Metabolic

Summary:
Cardiolipin (CL) is an important component of the inner mitochondrial membrane where it constitutes about 20% of the total lipid composition. It is essential for the optimal function of numerous enzymes that are involved in mitochondrial energy metabolism (Wikipedia). Cardiolipin biosynthesis occurs mainly in the mitochondria, but there also exists an alternative synthesis route for CDP-diacylglycerol that takes place in the endoplasmic reticulum. This second route may supplement this pathway. All membrane-localized enzymes are coloured dark green in the image. First, dihydroxyacetone phosphate (or glycerone phosphate) from glycolysis is used by the cytosolic enzyme glycerol-3-phosphate dehydrogenase [NAD(+)] to synthesize sn-glycerol 3-phosphate. Second, the mitochondrial outer membrane enzyme glycerol-3-phosphate acyltransferase esterifies an acyl-group to the sn-1 position of sn-glycerol 3-phosphate to form 1-acyl-sn-glycerol 3-phosphate (lysophosphatidic acid or LPA). Third, the enzyme 1-acyl-sn-glycerol-3-phosphate acyltransferase converts LPA into phosphatidic acid (PA or 1,2-diacyl-sn-glycerol 3-phosphate) by esterifying an acyl-group to the sn-2 position of the glycerol backbone. PA is then transferred to the inner mitochondrial membrane to continue cardiolipin synthesis. Fourth, magnesium-dependent phosphatidate cytidylyltransferase catalyzes the conversion of PA into CDP-diacylglycerol. Fifth, CDP-diacylglycerol--glycerol-3-phosphate 3-phosphatidyltransferase synthesizes phosphatidylglycerophosphate (PGP). Sixth, phosphatidylglycerophosphatase and protein-tyrosine phosphatase dephosphorylates PGP to form phosphatidylglycerol (PG). Last, cardiolipin synthase catalyzes the synthesis of cardiolipin by transferring a phosphatidyl group from a second CDP-diacylglycerol to PG. It requires a divalent metal cation cofactor.

Proteins:
Glycerol-3-phosphate acyltransferase 1, mitochondrial (Gpam, Q61586); Phosphatidylglycerophosphatase and protein-tyrosine phosphatase 1 (Ptpmt1, Q66GT5); CDP-diacylglycerol--glycerol-3-phosphate 3-phosphatidyltransferase, mitochondrial (Pgs1, Q8BHF7); Phosphatidate cytidylyltransferase 2 (Cds2, Q99L43); 1-acyl-sn-glycerol-3-phosphate acyltransferase epsilon (Agpat5, Q9D1E8); Cardiolipin synthase (CMP-forming) (Crls1, Q80ZM8); Glycerol-3-phosphate dehydrogenase [NAD(+)], cytoplasmic (Gpd1, P13707)

Metabolites:
Arachidonyl-CoA; CDP-DG(18:0/20:4(5Z,8Z,11Z,14Z)); CDP-DG(18:0/22:6(4Z,7Z,10Z,13Z,16Z,19Z)); CL(18:0/20:4(5Z,8Z,11Z,14Z)/18:0/22:6(4Z,7Z,10Z,13Z,16Z,19Z)); Coenzyme A; Cytidine monophosphate; Cytidine triphosphate; Dihydroxyacetone phosphate; Glycerol 3-phosphate; Hydrogen Ion; LPA(18:0/0:0); NAD; NADH; PA(18:0/20:4(5Z,8Z,11Z,14Z)); PG(18:0/20:4(5Z,8Z,11Z,14Z)); PGP(18:0/20:4(5Z,8Z,11Z,14Z)); Phosphate; Pyrophosphate; Stearoyl-CoA; Water

Steps:
1. NADH + Dihydroxyacetone phosphate + Hydrogen Ion => NAD + Glycerol 3-phosphate; catalyst: Glycerol-3-phosphate dehydrogenase [NAD(+)], cytoplasmic (Gpd1)
2. Stearoyl-CoA + Glycerol 3-phosphate => Coenzyme A + LPA(18:0/0:0); catalyst: Glycerol-3-phosphate acyltransferase 1, mitochondrial (Gpam)
3. LPA(18:0/0:0) + Arachidonyl-CoA => Coenzyme A + PA(18:0/20:4(5Z,8Z,11Z,14Z)); catalyst: 1-acyl-sn-glycerol-3-phosphate acyltransferase epsilon (Agpat5)
4. Transport: PA(18:0/20:4(5Z,8Z,11Z,14Z)) [Mitochondrial Outer Membrane] => PA(18:0/20:4(5Z,8Z,11Z,14Z)) [Mitochondrial Inner Membrane]
5. Cytidine triphosphate + PA(18:0/20:4(5Z,8Z,11Z,14Z)) => CDP-DG(18:0/20:4(5Z,8Z,11Z,14Z)) + Pyrophosphate; catalyst: Phosphatidate cytidylyltransferase 2 (Cds2); EC 2.7.7.41
6. CDP-DG(18:0/20:4(5Z,8Z,11Z,14Z)) + Glycerol 3-phosphate => PGP(18:0/20:4(5Z,8Z,11Z,14Z)) + Cytidine monophosphate; catalyst: CDP-diacylglycerol--glycerol-3-phosphate 3-phosphatidyltransferase, mitochondrial (Pgs1); EC 2.7.8.5
7. PGP(18:0/20:4(5Z,8Z,11Z,14Z)) + Water => PG(18:0/20:4(5Z,8Z,11Z,14Z)) + Phosphate; catalyst: Phosphatidylglycerophosphatase and protein-tyrosine phosphatase 1 (Ptpmt1)
8. CDP-DG(18:0/22:6(4Z,7Z,10Z,13Z,16Z,19Z)) + PG(18:0/20:4(5Z,8Z,11Z,14Z)) => Cytidine monophosphate + CL(18:0/20:4(5Z,8Z,11Z,14Z)/18:0/22:6(4Z,7Z,10Z,13Z,16Z,19Z)); catalyst: Cardiolipin synthase (CMP-forming) (Crls1)

Linked pathways:
Glycolysis via Dihydroxyacetone phosphate